Lactobacillus reuteri strain 114h (Tjmoutinho/Lactobacillus): Fatty Acid Degradation
Organism: Limosilactobacillus reuteri
3 reactions and 7 genes.
The model file names no subsystems; reactions are grouped by the subsystem or pathway that their identifiers have in BiGG, VMH, KEGG or MetaCyc, so a group may be only a fragment of its pathway.

- NAD + (S)-3-Hydroxybutyryl-CoA ⇌ NADH + H+ + Acetoacetyl-CoA in the cytosol. (S)-3-Hydroxybutanoyl-CoA:NAD+ oxidoreductase (EC 1.1.1.211, 1.1.1.35), encoded by 1598_._325_._peg_._592 or 1598_._325_._peg_._592.
- 2 Acetyl-CoA ⇌ CoA + Acetoacetyl-CoA in the cytosol. Acetyl-CoA:acetyl-CoA C-acetyltransferase (EC 2.3.1.9), encoded by 1598_._325_._peg_._547 or 1598_._325_._peg_._547.
- NAD + 1-Alcohol ⇌ NADH + H+ + RCHO in the cytosol. primary_alcohol:NAD+ oxidoreductase (EC 1.1.1.1, 1.1.1.71), encoded by 1598_._325_._peg_._1359 or 1598_._325_._peg_._1612 or 1598_._325_._peg_._336 or 1598_._325_._peg_._919 or 1598_._325_._peg_._92.